Alanine and aspartate metabolism in Clostridium perfringens D str JGS1721
Subsystem of AGORA2 Clostridium perfringens D str JGS1721, a genome-scale metabolic model of Clostridium perfringens D str JGS1721, version 2.01. It holds 9 reactions and 18 genes.

1. Alanine glyoxylate aminotransferase (irreversible), EC 2.6.1.44
   L-alanine + glyoxylate → Glycine + Pyruvate  (cytosol)
   Genes: CJD_RS07745 and unknown gene

2. Alanine Racemase, EC 5.1.1.1
   L-alanine ⇌ D-alanine  (cytosol)
   Genes: WP_003474258.1 or CJD_RS05765 or CJD_RS12060 or WP_003475565.1

3. D-alanine--D-alanine ligase (EC 6.3.2.4)
   2 D-alanine + ATP → ADP + D-Alanyl-D-alanine + H+ + phosphate  (cytosol)

4. N-Acetyl-L-Aspartate Amidohydrolase, EC 3.5.1.15
   N-acetyl-L-aspartate(2-) + H2O → Acetate + L-aspartate  (cytosol)
   Genes: CJD_RS13765

5. Argininosuccinate Synthase, EC 6.3.4.5
   L-aspartate + ATP + L-citrulline → AMP + N(omega)-(L-Arginino)succinate + H+ + Diphosphate  (cytosol)
   Genes: CJD_RS01205 or WP_003452918.1

6. Argininosuccinate Lyase, EC 4.3.2.1
   N(omega)-(L-Arginino)succinate ⇌ L-arginine + Fumarate  (cytosol)
   Genes: WP_004460058.1 or CJD_RS01210

7. asparagine synthetase, EC 6.3.1.1
   L-aspartate + ATP + Ammonium → AMP + L-asparagine + H+ + Diphosphate  (cytosol)
   Genes: CJD_RS02720

8. L-Asparagine Amidohydrolase / Cyanoamino Acid Metabolism / Nitrogen Metabolism Ec:3.5.1.1 Ec:3.5.1.38
   L-asparagine + H2O → L-aspartate + Ammonium  (cytosol)
   Genes: CJD_RS10120 or I6G60_RS06580 [WP_003458466.1]

9. Aspartate Transaminase, EC 2.6.1.1
   2-Oxoglutarate + L-aspartate ⇌ L-glutamate + Oxaloacetate  (cytosol)
   Genes: CJD_RS12865 or WP_003475738.1 or CJD_RS02620 or WP_003476320.1 or CJD_RS03120

Genes: CJD_RS07745, WP_003474258.1, CJD_RS05765, CJD_RS12060, WP_003475565.1, WP_004460058.1, CJD_RS01210, CJD_RS01205, WP_003452918.1, CJD_RS02720, CJD_RS12865, WP_003475738.1, CJD_RS02620, WP_003476320.1, CJD_RS03120, CJD_RS13765, CJD_RS10120, I6G60_RS06580